Model Exported from COBRA Toolbox (hongzhonglu/yeast_GEM_multi_omics_analysis): Transport [m, mm]
Organism: Saccharomyces cerevisiae S288C
6 reactions and 3 genes.

reaction | equation | compartment | EC | gene rule | PMID
r_3957: H+ transport, mitochondrion-mitochondrial membrane | H+ (s_0799) <-> H+ (s_3094) | cytoplasm | - | - | -
r_3958: glycerol 3-phosphate transport, mitochondrion-mitochondrial membrane | glycerol 3-phosphate (s_0770) <-> glycerol 3-phosphate (s_3218) | cytoplasm | - | - | -
r_3959: CMP transport, mitochondrion-mitochondrial membrane | CMP (s_0528) <-> CMP (s_3219) | cytoplasm | - | RIM2 [YBR192W] | -
r_3960: CTP transport, mitochondrion-mitochondrial membrane | CTP (s_0541) <-> CTP (s_3093) | cytoplasm | - | RIM2 [YBR192W] | -
r_3961: phosphate transport, mitochondrion-mitochondrial membrane | phosphate (s_1326) <-> phosphate (s_3228) | cytoplasm | - | PIC2 [YER053C] or MIR1 [YJR077C] | -
r_3962: diphosphate transport, mitochondrion-mitochondrial membrane | diphosphate (s_0636) <-> diphosphate (s_3095) | cytoplasm | - | - | -

Genes: RIM2, PIC2, MIR1